One subsystem of AGORA2 Staphylococcus aureus M0280, a genome-scale metabolic model of Staphylococcus aureus M0280, version 2.01: 6 reactions and 4 genes.

1. (5-Glutamyl)-peptide:amino-acid 5-glutamyltransferase, EC 2.3.2.2
   L-3-Cyanoalanine + L-glutamate + H+ <-> gamma-Glutamyl-beta-cyanoalanine + H2O  (cytosol)
   Genes: UGO_RS14930
   MetaNetX MNXR74185

2. (5-Glutamyl)-peptide:amino-acid 5-glutamyltransferase, EC 2.3.2.2
   L-3-Cyanoalanine + L-glutamate + 2 H+ -> gamma-Glutamyl-3-aminopropiononitrile + CO2 + H2O  (cytosol)
   Genes: UGO_RS14930
   MetaNetX MNXR79647

3. Alanyl Aminopeptidase (Cys-Gly), EC 3.4.11.1, 3.4.11.2, 3.4.11.23, 3.4.13.-, 3.4.13.18
   L-cysteinylglycine + H2O -> L-cysteine + Glycine  (cytosol)
   Genes: UGO_RS09805 or UGO_RS04500 or UGO_RS07890
   Rhea 28786; KEGG R00899; MetaNetX MNXR95828

4. Gamma-Glutamylcysteine Synthetase, EC 6.3.2.2
   ATP + L-cysteine + L-glutamate -> ADP + gamma-L-Glutamyl-L-cysteine + H+ + phosphate  (cytosol)
   Rhea 13288; KEGG R00894; MetaNetX MNXR100074

5. Glutathione Synthetase, EC 6.3.2.3
   ATP + gamma-L-Glutamyl-L-cysteine + Glycine -> ADP + Reduced glutathione + H+ + phosphate  (cytosol)
   Rhea 13560; KEGG R00497; MetaNetX MNXR100450

6. Gamma-glutamyltransferase, EC 2.3.2.2
   L-cysteinylglycine + L-glutamate -> Reduced glutathione + H2O  (cytosol)
   Genes: UGO_RS14930
   MetaNetX MNXR31648

Genes: UGO_RS14930, UGO_RS09805, UGO_RS04500, UGO_RS07890

Subsystem: Glutathione metabolism